One subsystem of Path2Models BMID000000141308, a genome-scale metabolic model of Klebsiella pneumoniae (strain 342): 7 reactions and 12 genes.
The model assigns no subsystems; reactions are grouped by the KEGG pathway of their KEGG reaction, so a group may be only a fragment of its pathway. Arrows are two-way because the pipeline did not curate directions.

1. Phosphonoacetate phosphonohydrolase, EC 3.11.1.2
   H2O + hydrogen phosphonatoacetate(2-) <-> H(+) + acetate + phosphate  (intracellular)
   Genes: KPK_5165

2. acetyl-CoA:demethylphosphinothricin N-acetyltransferase, EC 2.3.1.-
   H(+) + CoA + N-acetyl demethylphosphinothricin <-> acetyl-CoA(4-) + demethyl-phosphinothricin  (intracellular)
   Genes: KPK_1597 or KPK_2437 or KPK_A0057

3. R04249, EC 1.1.99.-
   (2-aminoethyl)phosphonic acid zwitterion <-> 1-hydroxy-2-aminoethylphosphonic acid  (intracellular)
   Genes: KPK_1802

4. RXN0-6732.c, EC 2.7.8.37
   H(+) + methylphosphonate + ATP <-> alpha-D-ribose 1-methylphosphonate 5-triphosphate + adenine  (intracellular)
   Genes: KPK_5168 or KPK_5169 or KPK_5170 or KPK_5173

5. RXN0-6733.c, EC 3.6.1.63
   2 H(+) + diphosphate(3-) + alpha-D-ribose 1-methylphosphonate 5-phosphate <-> alpha-D-ribose 1-methylphosphonate 5-triphosphate + H2O  (intracellular)
   Genes: KPK_5174

6. alpha-D-Ribose 1-methylphosphonate 5-phosphate <=> alpha-D-Ribose-1,2-cyclic-phosphate-5-phosphate + Methane, EC 4.7.1.1
   alpha-D-ribose 1-methylphosphonate 5-phosphate <-> kegg_C20440 + methane  (intracellular)
   Genes: KPK_5171

7. alpha-D-Ribose-1,2-cyclic-phosphate-5-phosphate + H2O <=> D-Ribose 1,5-bisphosphate, EC 3.1.4.55
   kegg_C20440 + H2O <-> alpha-D-ribose 1,5-bisphosphate  (intracellular)
   Genes: KPK_5176

Genes: KPK_5165, KPK_1597, KPK_2437, KPK_A0057, KPK_1802, KPK_5168, KPK_5169, KPK_5170, KPK_5173, KPK_5174, KPK_5171, KPK_5176

Subsystem: Phosphonate and phosphinate metabolism